1403335.5 (emmamglass/PATHGENN): Lysine biosynthesis
Organism: Porphyromonas gingivalis 381
9 reactions and 10 genes.
The model file names no subsystems; reactions are grouped by the subsystem or pathway that their identifiers have in BiGG, VMH, KEGG or MetaCyc, so a group may be only a fragment of its pathway.
The model names genes by KEGG entries, such as pgn:PGN_0623. These are probably homologs, not this organism's own genes.

1. Udp-N-Acetylmuramoyl-L-Alanyl-D-Glutamate:(L)-Meso-2,6-Diaminoheptanedioate Gamma-Ligase (Adp-Forming) (rxn02011_c), EC 6.3.2.13
   meso-2,6-Diaminopimelate + UDP-N-acetylmuramoyl-L-alanyl-D-glutamate + ATP => UDP-N-acetylmuramoyl-L-alanyl-D-gamma-glutamyl-meso-2-6-diaminopimelate + ADP + Phosphate + H+  (cytosol)
   Genes: pgn:PGN_0623

2. UDP-N-acetylmuramoyl-L-alanyl-D-glutamyl-meso-2,6-diaminopimeloyl-D-alanyl-D-alanine synthetase (rxn13914_c), EC 6.3.2.10, 6.3.2.15
   Ala-Ala + ATP + UDP-N-acetylmuramoyl-L-alanyl-D-gamma-glutamyl-meso-2-6-diaminopimelate <=> UDP-N-acetylmuramoyl-L-alanyl-D-glutamyl-6-carboxy-L-lysyl-D-alanyl- D-alanine + ADP + Phosphate + H+  (cytosol)
   Genes: hmo:HM1_1592 or net:Neut_0908 or pgn:PGN_1203

3. (S)-2,3,4,5-tetrahydropyridine-2,6-dicarboxylate:NAD(P)+ oxidoreductase (rxn27816_c), EC 1.3.1.26
   tetrahydrodipicolinate + NAD <=> Dihydrodipicolinate + NADH + H+  (cytosol)
   Genes: pgi:PG_2002

4. (S)-2,3,4,5-tetrahydropyridine-2,6-dicarboxylate:NAD(P)+ oxidoreductase (rxn27815_c), EC 1.3.1.26
   NADP + tetrahydrodipicolinate <=> NADPH + H+ + Dihydrodipicolinate  (cytosol)
   Genes: pgi:PG_2002

5. N6-(L-1,3-Dicarboxypropyl)-L-Lysine:Nad+ Oxidoreductase (L-Lysine-Forming) (rxn00510_c), EC 1.5.1.7
   Saccharopine + H2O + NAD <=> L-Lysine + NADH + 2-Oxoglutarate + H+  (cytosol)
   Genes: pgn:PGN_0713

6. 2-Aminoadipic Aminotransferase (rxn17384_c), EC 2.6.1.39
   L-2-Aminoadipate + 2-Oxoglutarate <=> 2-Oxoadipate + L-Glutamate  (cytosol)
   Genes: has:Halsa_2304

7. N-Succinyl-LL-2,6-diaminoheptanedioate amidohydrolase (rxn01973_c), EC 3.5.1.18
   N-Succinyl-L-2,6-diaminopimelate + H2O <=> LL-2,6-Diaminopimelate + Succinate  (cytosol)
   Genes: sda:GGS_0373

8. DAP-decarboxylase (rxn27788_c), EC 4.1.1.20
   H+ + meso-2,6-Diaminopimelate => CO2 + L-Lysine  (cytosol)
   Genes: pgn:PGN_0100

9. meso-2,6-diaminoheptanedioate:NADP+ oxidoreductase (deaminating) (rxn01991_c), EC 1.4.1.16
   H2O + NADP + meso-2,6-Diaminopimelate <=> L-2-Amino-6-oxopimelate + NADPH + NH3 + H+  (cytosol)
   Genes: pgn:PGN_0830